AGORA2 Escherichia coli KTE84: Sulfur metabolism
Organism: Escherichia coli KTE84
14 reactions and 21 genes.

- S-Alkyl-L-cysteine S-oxide ⇌ 2-aminoacrylic acid + Alkyl sulfenate in the cytosol. S-Alkyl-L-cysteine S-oxide alkyl-sulfenate-lyase, encoded by A1W3_RS04600 or WP_001592682.1.
- Menaquinol 8 + Phosphoadenosine phosphosulfate → 2 H+ + Menaquinone 8 + adenosine 3,5-bismonophosphate(4-) + Sulfite in the cytosol. Adenosine phosphosulfate reductase (Menaquinol) (EC 1.8.4.8), encoded by 1182690.3.3262_12.peg.
- alpha-D-Glucosyl-1,6-alpha-D-glucosyl-1,6-alpha-D-glucosyl-1,3-1-O- alkyl-2-O-acylglycerol + Phosphoadenosine phosphosulfate ⇌ 6-Sulfo-alpha-D-glucosyl-1,6-alpha-D-glucosyl-1,6-alpha-D-glucosyl- 1,3-1-O-alkyl-2-O-acylglycerol + H+ + adenosine 3,5-bismonophosphate(4-) in the cytosol. 3-Phosphoadenylylsulfate:triglucosyl-1-O-alkyl-2-O-acylglycerol 6-sulfotransferase, encoded by WP_000459865.1.
- 5 H+ + 3 NADPH + Sulfite → 3 H2O + Hydrogen sulfide + 3 NADP+ in the cytosol. sulfite reductase (NADPH2) (EC 1.8.1.2), encoded by 1182690.3.3263_14.peg or 1182690.3.3264_15.peg.
- hydrogen cyanide + thiosulfate(2-) ⇌ H+ + Sulfite + thiocyanate in the cytosol. Thiosulfate Sulfurtransferase (EC 2.8.1.1), encoded by A1W3_RS02620.
- 2 Aryl thiol + Hydroperoxide ⇌ H2O + alcohol + Oxidized thiol-containing reductant (R-S-S-R) in the cytosol. thiol-containing-reductant:hydroperoxide oxidoreductase, encoded by WP_001068682.1.
- Acetoacetate + Coenzyme M + NADP+ ⇌ CO2 + NADPH + 2-(2-Oxopropylthio)ethanesulfonate in the cytosol. 2-mercaptoethanesulfonate,acetoacetate:NADP+ oxidoreductase, encoded by WP_000537432.1.
- H2O + S-Methyl-3-phospho-1-thio-D-glycerate ⇌ H+ + S-Methyl-1-thio-D-glycerate + phosphate in the cytosol. S-Methyl-3-phospho-1-thio-D-glycerate phosphohydrolase, encoded by WP_001553532.1 or A1W3_RS02825.
- phosphate + Sulfoacetaldehyde → Acetyl phosphate + H+ + Sulfite in the cytosol. Sulfoacetaldehyde acetyltransferase (EC 2.3.3.15), encoded by A1W3_RS17040 or WP_001285909.1.
- ATP + GTP + H2O + sulfate → 5-adenylyl sulfate(2-) + GDP + phosphate + Diphosphate in the cytosol. Sulfate adenyltransferase (EC 2.7.7.4), encoded by (A1W3_RS05825 or WP_000372392.1) and A1W3_RS05830.
- 2-Oxoglutarate + O2 + Taurine → Aminoacetaldehyde + CO2 + H+ + Sulfite + Succinate in the cytosol. Taurine dioxygenase (EC 1.14.11.17), encoded by A1W3_RS16960.
- Reduced FMN + O2 + Taurine → Aminoacetaldehyde + FMN + H2O + H+ + Sulfite in the cytosol. FMN-dependent monooxygenase taurine, encoded by WP_000055973.1 or A1W3_RS14025.
- H2O + Phosphoadenosine phosphosulfate + Reduced thioredoxin → AMP + 2 H+ + phosphate + Sulfite + Oxidized thioredoxin in the cytosol. AMP,sulfite:thioredoxin-disulfide oxidoreductase(adenosine-5-phosphosulfate-forming) (EC 1.8.4.10), encoded by unknown gene and A1W3_RS05810.
- H+ + NADPH + Oxidized thioredoxin ⇌ NADP+ + Reduced thioredoxin in the cytosol. Thioredoxin reductase (EC 1.8.1.9), encoded by A1W3_RS14455.

Genes: A1W3_RS04600, WP_001592682.1, 1182690.3.3262_12.peg, WP_001068682.1, WP_000537432.1, WP_001553532.1, A1W3_RS02825, A1W3_RS05810, A1W3_RS17040, WP_001285909.1, A1W3_RS05825, WP_000372392.1, A1W3_RS05830, 1182690.3.3263_14.peg, 1182690.3.3264_15.peg, A1W3_RS16960, WP_000055973.1, A1W3_RS14025, WP_000459865.1, A1W3_RS02620, A1W3_RS14455